Transport osmoprotectant in Ralstonia solanacearum
Subsystem of Ralstonia solanacearum (kerima01/FluxAnalysis_Ralstonia), a genome-scale metabolic model of Ralstonia solanacearum. It holds 15 reactions and 9 genes.

1. D carnitine transport via ABC system periplasm
   H2O [cytoplasm] + ATP [cytoplasm] + D_Carnitine [periplasm] → Phosphate [cytoplasm] + proton H [cytoplasm] + D_Carnitine [cytoplasm] + ADP [cytoplasm]
   Genes: RSp0064 and RSp0066 and RSp0067

2. D carnitine outward transport H antiport
   proton H [periplasm] + D_Carnitine [periplasm] ⇌ proton H [cytoplasm] + D_Carnitine [cytoplasm]
   Genes: RSp0536

3. L carnitine outward transport H antiport
   proton H [periplasm] + L_Carnitine [periplasm] ⇌ proton H [cytoplasm] + L_Carnitine [cytoplasm]
   Genes: RSp0536

4. L proline reversible transport via proton symport periplasm
   proton H [periplasm] + L_Proline [periplasm] ⇌ proton H [cytoplasm] + L_Proline [cytoplasm]
   Genes: RSp0536

5. Glycine betaine transport via proton symport periplasm
   proton H [periplasm] + Glycine_betaine [periplasm] ⇌ proton H [cytoplasm] + Glycine_betaine [cytoplasm]
   Genes: RSp0536

6. cronobetaine outward transport H antiport
   proton H [periplasm] + crotonobetaine [periplasm] ⇌ proton H [cytoplasm] + crotonobetaine [cytoplasm]
   Genes: RSp0536

7. Glycine betaine transport via diffusion extracellular to periplasm
   Glycine_betaine [extracellular] ⇌ Glycine_betaine [periplasm]
   Genes: d0110

8. Glycine betaine transport via ABC system periplasm
   H2O [cytoplasm] + ATP [cytoplasm] + Glycine_betaine [periplasm] → Phosphate [cytoplasm] + proton H [cytoplasm] + Glycine_betaine [cytoplasm] + ADP [cytoplasm]
   Genes: RSc2516 or (RSp0064 and RSp0066 and RSp0067)

9. L carnitine transport via diffusion extracellular to periplasm
   L_Carnitine [extracellular] ⇌ L_Carnitine [periplasm]
   Genes: d0108

10. L carnitine transport via ABC system periplasm
   H2O [cytoplasm] + ATP [cytoplasm] + L_Carnitine [periplasm] → Phosphate [cytoplasm] + proton H [cytoplasm] + L_Carnitine [cytoplasm] + ADP [cytoplasm]
   Genes: RSp0064 and RSp0066 and RSp0067

11. L proline transport via ABC system periplasm
   H2O [cytoplasm] + L_Proline [periplasm] + ATP [cytoplasm] → Phosphate [cytoplasm] + proton H [cytoplasm] + L_Proline [cytoplasm] + ADP [cytoplasm]
   Genes: RSp0064 and RSp0066 and RSp0067

12. choline transport via diffusion extracellular to periplasm
   Choline [extracellular] ⇌ Choline [periplasm]
   Genes: d0107

13. choline transport via ABC system periplasm
   H2O [cytoplasm] + ATP [cytoplasm] + Choline [periplasm] → Phosphate [cytoplasm] + proton H [cytoplasm] + Choline [cytoplasm] + ADP [cytoplasm]
   Genes: RSc2516

14. crotonobetaine transport via diffusion extracellular to periplasm
   Crotonobetaine [extracellular] ⇌ crotonobetaine [periplasm]
   Genes: d0109

15. crotonobetaine transport via ABC system periplasm
   H2O [cytoplasm] + crotonobetaine [periplasm] + ATP [cytoplasm] → Phosphate [cytoplasm] + proton H [cytoplasm] + ADP [cytoplasm] + crotonobetaine [cytoplasm]
   Genes: RSp0064 and RSp0066 and RSp0067

Genes: RSp0064, RSp0066, RSp0067, d0110, RSp0536, d0108, RSc2516, d0107, d0109